One subsystem of SRR9275361.asm1 (Gibbons-Lab/2021_microbiome_course_data), a genome-scale metabolic model of an organism or community that the file does not name: 3 reactions and 4 genes.
The model file names no subsystems; reactions are grouped by the subsystem or pathway that their identifiers have in BiGG, VMH, KEGG or MetaCyc, so a group may be only a fragment of its pathway.

reaction | equation | compartment | EC | gene rule | PMID
Phosphoribosylamine---glycine ligase | ATP + Glycine + 5-Phospho-beta-D-ribosylamine <=> ADP + N1-(5-Phospho-D-ribosyl)glycinamide + H+ + Phosphate | cytosol | 6.3.4.13 | k141_5_40 | -
Phosphoribosylformylglycinamidine cyclo-ligase | ATP + 2-(Formamido)-N1-(5-phospho-D-ribosyl)acetamidine => ADP + 5-amino-1-(5-phospho-D-ribosyl)imidazole + Phosphate + H+ | cytosol | 6.3.3.1 | k141_5_39 | -
Phosphoribosylaminoimidazole carboxylase  ATP dependent | 5-amino-1-(5-phospho-D-ribosyl)imidazole + ATP + CO2 + H2O => 5-amino-1-(5-phospho-D-ribosyl)imidazole-4-carboxylate + ADP + 2 H+ + Phosphate | cytosol | - | k141_5_46 and k141_5_47 | -

Subsystem: Purine metabolism (De novo)